Cardiolipin Biosynthesis CL(i-14:0/a-15:0/i-24:0/i-22:0) (SMP0061477, PW062429)

Organism: Homo sapiens
Category: Disease

Summary:
Cardiolipin (CL) is an important component of the inner mitochondrial membrane where it constitutes about 20% of the total lipid composition. It is essential for the optimal function of numerous enzymes that are involved in mitochondrial energy metabolism. (Wikipedia) Cardiolipin biosynthesis occurs mainly in the mitochondria, but there also exists an alternative synthesis route for CDP-diacylglycerol that takes place in the endoplasmic reticulum. This second route may supplement this pathway. All membrane-localized enzymes are coloured dark green in the image. First, dihydroxyacetone phosphate (or glycerone phosphate) from glycolysis is used by the cytosolic enzyme glycerol-3-phosphate dehydrogenase [NAD(+)] to synthesize sn-glycerol 3-phosphate. Second, the mitochondrial outer membrane enzyme glycerol-3-phosphate acyltransferase esterifies an acyl-group to the sn-1 position of sn-glycerol 3-phosphate to form 1-acyl-sn-glycerol 3-phosphate (lysophosphatidic acid or LPA). Third, the enzyme 1-acyl-sn-glycerol-3-phosphate acyltransferase converts LPA into phosphatidic acid (PA or 1,2-diacyl-sn-glycerol 3-phosphate) by esterifying an acyl-group to the sn-2 position of the glycerol backbone. PA is then transferred to the inner mitochondrial membrane to continue cardiolipin synthesis. Fourth, magnesium-dependent phosphatidate cytidylyltransferase catalyzes the conversion of PA into CDP-diacylglycerol. Fifth, CDP-diacylglycerol--glycerol-3-phosphate 3-phosphatidyltransferase synthesizes phosphatidylglycerophosphate (PGP). Sixth, phosphatidylglycerophosphatase and protein-tyrosine phosphatase dephosphorylates PGP to form phosphatidylglycerol (PG). Last, cardiolipin synthase catalyzes the synthesis of cardiolipin by transferring a phosphatidyl group from a second CDP-diacylglycerol to PG. It requires a divalent metal cation cofactor. Newly synthesized cardiolipins undergo remodeling, a process carried out by the enzyme tafazzin. A mutated tafazzin gene disrupts this post-synthetic remodeling and causes Barth syndrome (BTHS), an X-linked human disease (PMID: 16973164). BTHS patients seem to lack acyl specificity and consequently, many potential cardiolipin species can exist (PMID: 16226238).

Reactions and transport:
1. NADH + Dihydroxyacetone phosphate + Hydrogen Ion => NAD + Glycerol 3-phosphate; catalyst: Glycerol-3-phosphate dehydrogenase [NAD(+)], cytoplasmic (GPD1)
2. Isotetradecanoyl-CoA + Glycerol 3-phosphate => Coenzyme A + LPA(i-14:0/0:0); catalyst: Glycerol-3-phosphate acyltransferase 1, mitochondrial (GPAM)
3. LPA(i-14:0/0:0) + Anteisopentadecanoyl-CoA => Coenzyme A + PA(i-14:0/a-15:0); catalyst: 1-acyl-sn-glycerol-3-phosphate acyltransferase epsilon (AGPAT5)
4. Cytidine triphosphate + PA(i-14:0/a-15:0) => CDP-DG(i-14:0/a-15:0) + Pyrophosphate; catalyst: Phosphatidate cytidylyltransferase 2 (CDS2); EC 2.7.7.41
5. CDP-DG(i-14:0/a-15:0) + Glycerol 3-phosphate => Cytidine monophosphate + PGP(i-14:0/a-15:0); catalyst: CDP-diacylglycerol--glycerol-3-phosphate 3-phosphatidyltransferase, mitochondrial (PGS1); EC 2.7.8.5
6. Water + PGP(i-14:0/a-15:0) => PG(i-14:0/a-15:0) + Phosphate; catalyst: Phosphatidylglycerophosphatase and protein-tyrosine phosphatase 1 (PTPMT1)
7. CDP-DG(i-24:0/i-22:0) + PG(i-14:0/a-15:0) => Cytidine monophosphate + CL(i-14:0/a-15:0/i-24:0/i-22:0); catalyst: Cardiolipin synthase (CRLS1)

Linked pathways:
Glycolysis via Dihydroxyacetone phosphate

Proteins:
Phosphatidate cytidylyltransferase 2 (CDS2, O95674); Cardiolipin synthase (CRLS1, Q9UJA2); CDP-diacylglycerol--glycerol-3-phosphate 3-phosphatidyltransferase, mitochondrial (PGS1, Q32NB8); Glycerol-3-phosphate acyltransferase 1, mitochondrial (GPAM, Q9HCL2); Glycerol-3-phosphate dehydrogenase [NAD(+)], cytoplasmic (GPD1, P21695); Phosphatidylglycerophosphatase and protein-tyrosine phosphatase 1 (PTPMT1, Q8WUK0); 1-acyl-sn-glycerol-3-phosphate acyltransferase epsilon (AGPAT5, Q9NUQ2)

Metabolites:
Anteisopentadecanoyl-CoA; CDP-DG(i-14:0/a-15:0); CDP-DG(i-24:0/i-22:0); CL(i-14:0/a-15:0/i-24:0/i-22:0); Coenzyme A; Cytidine monophosphate; Cytidine triphosphate; Dihydroxyacetone phosphate; Glycerol 3-phosphate; Hydrogen Ion; Isotetradecanoyl-CoA; LPA(i-14:0/0:0); NAD; NADH; PA(i-14:0/a-15:0); PG(i-14:0/a-15:0); PGP(i-14:0/a-15:0); Phosphate; Pyrophosphate; Water

References:
PMID 16678169, PMID 21173190, PMID 22409430, PMID 18238778, PMID 16460752, PMID 24549054, PMID 7772607, PMID 14702039, PMID 17974005